SRR9219907.asm1 (Gibbons-Lab/2021_microbiome_course_data): Lysine degradation
Organism: an organism or community that the file does not name
3 reactions and 4 genes.
The model file names no subsystems; reactions are grouped by the subsystem or pathway that their identifiers have in BiGG, VMH, KEGG or MetaCyc, so a group may be only a fragment of its pathway.

1. BUTCT2
   Acetoacetate + Butanoyl-CoA => Acetoacetyl-CoA + Butyrate (n-C4:0)  (cytosol)
   Genes: k141_354_53 and k141_354_54

2. GCDH
   Glutaryl-CoA mitochondria <=> Crotonoyl-CoA + CO2 + H+  (cytosol)
   Genes: k141_806_61

3. OGDE1
   2 Oxoadipate + Lipoamide + H+ => S-Glutaryldihydrolipoamide + CO2  (cytosol)
   Genes: k141_150_24